Pathway: Cyanoamino acid metabolism - Enterococcus faecalis ATCC 29212
KEGG pathway efq00460
Organism: Enterococcus faecalis ATCC 29212 (Prokaryotes > Bacteria > Bacilli > Enterococcus)
Projected from a reference pathway through KEGG orthologs, so not all of it need apply to this organism.
Class: Metabolism > Metabolism of other amino acids

## Reactions
  L-Asparagine => L-Aspartate. L-Asparagine + H2O <=> L-Aspartate + Ammonia (R00485, EC 3.5.1.1). Catalysed by L-asparaginase: DR75_234.
  Dhurrin => (S)-4-Hydroxymandelonitrile. Dhurrin + H2O <=> (S)-4-Hydroxymandelonitrile + beta-D-Glucose (R10035, EC 3.2.1.21). Catalysed by beta-glucosidase: DR75_302.
  Glycine <=> L-Serine. 5,10-Methylenetetrahydrofolate + Glycine + H2O <=> Tetrahydrofolate + L-Serine (R00945, EC 2.1.2.1). Catalysed by glycine hydroxymethyltransferase: DR75_1260.
  Prunasin => Mandelonitrile. Prunasin + H2O <=> Mandelonitrile + D-Glucose (R02558, EC 3.2.1.21). Catalysed by beta-glucosidase: DR75_302.
  Amygdalin => Prunasin. Prunasin + D-Glucose <=> Amygdalin + H2O (R02985, EC 3.2.1.21). Catalysed by beta-glucosidase: DR75_302.
  Lotaustralin => (2R)-2-Hydroxy-2-methylbutanenitrile. Lotaustralin + H2O <=> (2R)-2-Hydroxy-2-methylbutanenitrile + beta-D-Glucose (R10039, EC 3.2.1.21). Catalysed by beta-glucosidase: DR75_302.
  Linamarin => Acetone cyanohydrin. Linamarin + H2O <=> Acetone cyanohydrin + beta-D-Glucose (R10040, EC 3.2.1.21). Catalysed by beta-glucosidase: DR75_302.
